Murein Biosynthesis in Escherichia coli
Subsystem of all_models_refined (auz107/DS_Lab), a genome-scale metabolic model of Escherichia coli. It holds 15 reactions and 9 genes.

1. murein polymerizing transglycosylase
   2 Undecaprenyl-diphospho-N-acetylmuramoyl-(N-acetylglucosamine)-L-ala-D-glu-meso-2,6-diaminopimeloyl-D-ala-D-ala [cytosol] => 2 H+ [cytosol] + two linked disacharide pentapeptide murein units (uncrosslinked, middle of chain) [periplasm] + 2 Undecaprenyl diphosphate [cytosol]
   Genes: (mrcB) or (pbpC) or (mrcA)

2. murein crosslinking transpeptidase 1A:(A2pm->D-ala) (periplasm)
   two linked disacharide pentapeptide murein units (uncrosslinked, middle of chain) => D-Alanine + two disacharide linked murein units, pentapeptide crosslinked tetrapeptide (A2pm->D-ala) (middle of chain)  (periplasm)
   Genes: (mrcA) or (ftsI) or (mrcB) or (mrdA)

3. murein D,D-carboxypeptidase (murein5px4p) (periplasm), EC 3.4.16.4
   H2O + two disacharide linked murein units, pentapeptide crosslinked tetrapeptide (A2pm->D-ala) (middle of chain) => D-Alanine + two disacharide linked murein units, tetrapeptide corsslinked tetrapeptide (A2pm->D-ala) (middle of chain)  (periplasm)
   Genes: (dacD) or (dacA) or (dacC) or (dacB)

4. murein L,D-carboxypeptidase (murein5px4p) (periplasm), EC 3.4.17.13
   H2O + two disacharide linked murein units, pentapeptide crosslinked tetrapeptide (A2pm->D-ala) (middle of chain) => D-Alanyl-D-alanine + two disacharide linked murein units, tripeptide crosslinked tetrapeptide (A2pm->D-ala) (middle of chain)  (periplasm)

5. murein crosslinking transpeptidase 1B:(A2pm->A2pm) (periplasm)
   two linked disacharide pentapeptide murein units (uncrosslinked, middle of chain) => D-Alanyl-D-alanine + two disacharide linked murein units, pentapeptide corsslinked tripeptide (A2pm->A2pm) (middle of chain)  (periplasm)
   Genes: (mrcB) or (mrcA)

6. murein L,D-carboxypeptidase (murein5px3p) (periplasm), EC 3.4.17.13
   H2O + two disacharide linked murein units, pentapeptide corsslinked tripeptide (A2pm->A2pm) (middle of chain) => D-Alanyl-D-alanine + two disacharide linked murein units, tripeptide crosslinked tripeptide (A2pm->A2pm) (middle of chain)  (periplasm)

7. murein D,D-carboxypeptidase (murein5p5p) (periplasm), EC 3.4.16.4
   H2O + two linked disacharide pentapeptide murein units (uncrosslinked, middle of chain) => D-Alanine + two linked disacharide pentapeptide and tetrapeptide murein units (uncrosslinked, middle of chain)  (periplasm)
   Genes: (dacD) or (dacA) or (dacC) or (dacB)

8. murein D,D-carboxypeptidase (murein5p4p) (periplasm), EC 3.4.16.4
   H2O + two linked disacharide pentapeptide and tetrapeptide murein units (uncrosslinked, middle of chain) => D-Alanine + two linked disacharide tetrapeptide murein units (uncrosslinked, middle of chain)  (periplasm)
   Genes: (dacD) or (dacA) or (dacC) or (dacB)

9. murein L,D-carboxypeptidase (murein4p4p) (periplasm), EC 3.4.17.13
   H2O + two linked disacharide tetrapeptide murein units (uncrosslinked, middle of chain) => D-Alanine + two linked disacharide tetrapeptide and tripeptide murein units (uncrosslinked, middle of chain)  (periplasm)

10. murein L,D-carboxypeptidase (murein4p3p) (periplasm), EC 3.4.17.13
   H2O + two linked disacharide tetrapeptide and tripeptide murein units (uncrosslinked, middle of chain) => D-Alanine + two linked disacharide tripeptide murein units (uncrosslinked, middle of chain)  (periplasm)

11. murein L,D-carboxypeptidase (murein5p5p) (periplasm), EC 3.4.17.13
   H2O + two linked disacharide pentapeptide murein units (uncrosslinked, middle of chain) => D-Alanyl-D-alanine + two linked disacharide pentapeptide and tripeptide murein units (uncrosslinked, middle of chain)  (periplasm)

12. murein D,D-carboxypeptidase (murein5p3p) (periplasm), EC 3.4.16.4
   H2O + two linked disacharide pentapeptide and tripeptide murein units (uncrosslinked, middle of chain) => D-Alanine + two linked disacharide tetrapeptide and tripeptide murein units (uncrosslinked, middle of chain)  (periplasm)
   Genes: (dacD) or (dacA) or (dacC) or (dacB)

13. murein polymerizing transglycosylase 2 (three linked units)
   two linked disacharide pentapeptide murein units (uncrosslinked, middle of chain) [periplasm] + Undecaprenyl-diphospho-N-acetylmuramoyl-(N-acetylglucosamine)-L-ala-D-glu-meso-2,6-diaminopimeloyl-D-ala-D-ala [cytosol] => H+ [cytosol] + three linked disacharide pentapeptide murein units (uncrosslinked, middle of chain) [periplasm] + Undecaprenyl diphosphate [cytosol]
   Genes: (mrcB) or (mrcA) or (pbpC)

14. murein crosslinking transpeptidase 1A:(A2pm->D-ala) (periplasm)
   three linked disacharide pentapeptide murein units (uncrosslinked, middle of chain) => 2 D-Alanine + three disacharide linked murein units (pentapeptide crosslinked tetrapeptide (A2pm->D-ala) tetrapeptide corsslinked tetrapeptide (A2pm->D-ala)) (middle of chain)  (periplasm)
   Genes: (mrcB) or (ftsI) or (mrcA) or (mrdA)

15. murein D,D-carboxypeptidase (murein5px4px4p) (periplasm), EC 3.4.16.4
   H2O + three disacharide linked murein units (pentapeptide crosslinked tetrapeptide (A2pm->D-ala) tetrapeptide corsslinked tetrapeptide (A2pm->D-ala)) (middle of chain) => D-Alanine + three disacharide linked murein units (tetrapeptide crosslinked tetrapeptide (A2pm->D-ala) & tetrapeptide corsslinked tetrapeptide (A2pm->D-ala)) (middle of chain)  (periplasm)
   Genes: (dacD) or (dacA) or (dacC) or (dacB)